A KEGG organism pathway
Organism: Escherichia coli UMNK88 (ETEC, porcine) (Prokaryotes > Bacteria > Enterobacteria > Escherichia) (part 4 of 10)
Derived from the reference map by orthology, which does not show that the pathway is active here.

## Reaction sequence 30
6. Glutarate + 2-Oxoglutarate <=> (S)-2-Hydroxyglutarate + Succinate. Glutarate + 2-Oxoglutarate + Oxygen <=> (S)-2-Hydroxyglutarate + Succinate + CO2 (R12216, EC 1.14.11.64). Catalysed by glutarate dioxygenase: UMNK88_3328.
7. (S)-2-Hydroxyglutarate <=> 2-Oxoglutarate. (S)-2-Hydroxyglutarate + Quinone <=> 2-Oxoglutarate + Hydroquinone (R12217, EC 1.1.5.13). Catalysed by (S)-2-hydroxyglutarate dehydrogenase: UMNK88_3329.

## Reaction sequence 31
1. D-Fructose 6-phosphate <=> D-Glucosamine 6-phosphate. L-Glutamine + D-Fructose 6-phosphate <=> L-Glutamate + D-Glucosamine 6-phosphate (R00768, EC 2.6.1.16). Catalysed by glutamine---fructose-6-phosphate transaminase (isomerizing): glmS (UMNK88_4541).
2. D-Glucosamine 6-phosphate <=> alpha-D-Glucosamine 1-phosphate. alpha-D-Glucosamine 1-phosphate <=> D-Glucosamine 6-phosphate (R02060, EC 5.4.2.10). Catalysed by phosphoglucosamine mutase: glmM (UMNK88_3937).
3. alpha-D-Glucosamine 1-phosphate <=> N-Acetyl-alpha-D-glucosamine 1-phosphate. Acetyl-CoA + alpha-D-Glucosamine 1-phosphate <=> CoA + N-Acetyl-alpha-D-glucosamine 1-phosphate (R05332, EC 2.3.1.157). Catalysed by bifunctional UDP-N-acetylglucosamine pyrophosphorylase / glucosamine-1-phosphate N-acetyltransferase: glmU (UMNK88_4542).
4. N-Acetyl-alpha-D-glucosamine 1-phosphate <=> UDP-N-acetyl-alpha-D-glucosamine. UTP + N-Acetyl-alpha-D-glucosamine 1-phosphate <=> Diphosphate + UDP-N-acetyl-alpha-D-glucosamine (R00416, EC 2.7.7.23). Catalysed by bifunctional UDP-N-acetylglucosamine pyrophosphorylase / glucosamine-1-phosphate N-acetyltransferase: glmU.
5. UDP-N-acetyl-alpha-D-glucosamine <=> UDP-N-acetyl-3-(1-carboxyvinyl)-D-glucosamine. Phosphoenolpyruvate + UDP-N-acetyl-alpha-D-glucosamine <=> UDP-N-acetyl-3-(1-carboxyvinyl)-D-glucosamine + Orthophosphate (R00660, EC 2.5.1.7). Catalysed by UDP-N-acetylglucosamine 1-carboxyvinyltransferase: murA (UMNK88_3951).
6. UDP-N-acetyl-3-(1-carboxyvinyl)-D-glucosamine <=> UDP-N-acetylmuramate. UDP-N-acetylmuramate + NAD+ <=> UDP-N-acetyl-3-(1-carboxyvinyl)-D-glucosamine + NADH + H+ (R03191, EC 1.3.1.98). Catalysed by UDP-N-acetylmuramate dehydrogenase: murB (UMNK88_4812). Alternatively: UDP-N-acetylmuramate + NADP+ <=> UDP-N-acetyl-3-(1-carboxyvinyl)-D-glucosamine + NADPH + H+ (R03192, EC 1.3.1.98). Catalysed by UDP-N-acetylmuramate dehydrogenase: murB.

## Reaction sequence 32
1. Chorismate <=> Anthranilate. Chorismate + Ammonia <=> Anthranilate + Pyruvate + H2O (R00985, EC 4.1.3.27). Catalysed by anthranilate synthase component I: trpE (UMNK88_1594); anthranilate synthase/phosphoribosyltransferase: trpD (UMNK88_1593). Alternatively: Chorismate + L-Glutamine <=> Anthranilate + Pyruvate + L-Glutamate (R00986, EC 4.1.3.27). Catalysed by anthranilate synthase component I: trpE; anthranilate synthase/phosphoribosyltransferase: trpD.
2. Anthranilate <=> N-(5-Phospho-D-ribosyl)anthranilate. N-(5-Phospho-D-ribosyl)anthranilate + Diphosphate <=> Anthranilate + 5-Phospho-alpha-D-ribose 1-diphosphate (R01073, EC 2.4.2.18). Catalysed by anthranilate synthase/phosphoribosyltransferase: trpD.
3. N-(5-Phospho-D-ribosyl)anthranilate <=> 1-(2-Carboxyphenylamino)-1-deoxy-D-ribulose 5-phosphate (R03509, EC 5.3.1.24). Catalysed by indole-3-glycerol phosphate synthase / phosphoribosylanthranilate isomerase: UMNK88_1592.
4. 1-(2-Carboxyphenylamino)-1-deoxy-D-ribulose 5-phosphate <=> Indoleglycerol phosphate. 1-(2-Carboxyphenylamino)-1-deoxy-D-ribulose 5-phosphate <=> Indoleglycerol phosphate + CO2 + H2O (R03508, EC 4.1.1.48). Catalysed by indole-3-glycerol phosphate synthase / phosphoribosylanthranilate isomerase: UMNK88_1592.
5. Indoleglycerol phosphate <=> L-Tryptophan. L-Serine + Indoleglycerol phosphate <=> L-Tryptophan + D-Glyceraldehyde 3-phosphate + H2O (R02722, EC 4.2.1.20). Catalysed by tryptophan synthase alpha chain: trpA (UMNK88_1590); tryptophan synthase beta chain: trpB (UMNK88_1591).

## Reaction sequence 33
1. L-Glutamine <=> Carbamoyl phosphate. 2 ATP + L-Glutamine + HCO3- + H2O <=> 2 ADP + Orthophosphate + L-Glutamate + Carbamoyl phosphate (R00575, EC 6.3.5.5). Catalysed by carbamoyl-phosphate synthase large subunit: carB (UMNK88_32); carbamoyl-phosphate synthase small subunit: carA (UMNK88_31).
2. Carbamoyl phosphate <=> N-Carbamoyl-L-aspartate. Carbamoyl phosphate + L-Aspartate <=> Orthophosphate + N-Carbamoyl-L-aspartate (R01397, EC 2.1.3.2). Catalysed by aspartate carbamoyltransferase catalytic subunit: pyrB (UMNK88_5192); aspartate carbamoyltransferase regulatory subunit: pyrI (UMNK88_5191).
3. N-Carbamoyl-L-aspartate <=> (S)-Dihydroorotate. (S)-Dihydroorotate + H2O <=> N-Carbamoyl-L-aspartate (R01993, EC 3.5.2.3). Catalysed by dihydroorotase: pyrC (UMNK88_1329).
4. (S)-Dihydroorotate <=> Orotate. (S)-Dihydroorotate + Quinone <=> Orotate + Hydroquinone (R01868, EC 1.3.5.2). Catalysed by dihydroorotate dehydrogenase: pyrD (UMNK88_1100).
5. Orotate + 5-Phospho-alpha-D-ribose 1-diphosphate <=> Orotidine 5'-phosphate. Orotidine 5'-phosphate + Diphosphate <=> Orotate + 5-Phospho-alpha-D-ribose 1-diphosphate (R01870, EC 2.4.2.10). Catalysed by orotate phosphoribosyltransferase: pyrE (UMNK88_4426).
6. Orotidine 5'-phosphate <=> UMP. Orotidine 5'-phosphate <=> UMP + CO2 (R00965, EC 4.1.1.23). Catalysed by orotidine-5'-phosphate decarboxylase: pyrF (UMNK88_1613).

## Reaction sequence 34
1. Acetyl-CoA + Oxaloacetate <=> Citrate. Reaction R00351 (gltA, UMNK88_381), as in step 1 of reaction sequence 4.
2. Citrate <=> cis-Aconitate. Reaction R01325 (acnA, UMNK88_811, acnB), as in step 2 of reaction sequence 4.
3. cis-Aconitate <=> Isocitrate. Reaction R01900 (acnA, UMNK88_811, acnB), as in step 2 of reaction sequence 4.
4. Isocitrate <=> Glyoxylate. Isocitrate <=> Succinate + Glyoxylate (R00479, EC 4.1.3.1). Catalysed by isocitrate/methylisocitrate lyase: aceA.
5. Acetyl-CoA + Glyoxylate <=> (S)-Malate. (S)-Malate + CoA <=> Acetyl-CoA + H2O + Glyoxylate (R00472, EC 2.3.3.9). Catalysed by malate synthase: glcB (UMNK88_3725), aceB (UMNK88_4858).
6. (S)-Malate <=> Oxaloacetate. Reaction R00342 (mdh), as in step 10 of reaction sequence 4.

## Reaction sequence 35
1. UDP-glucose <=> UDP-glucuronate. UDP-glucose + H2O + 2 NAD+ <=> UDP-glucuronate + 2 NADH + 2 H+ (R00286, EC 1.1.1.22). Catalysed by UDPglucose 6-dehydrogenase: UMNK88_2576.
2. UDP-glucuronate <=> UDP-L-Ara4O. UDP-glucuronate + NAD+ <=> UDP-L-Ara4O + CO2 + NADH + H+ (R07658, EC 1.1.1.305). Catalysed by UDP-4-amino-4-deoxy-L-arabinose formyltransferase / UDP-glucuronic acid dehydrogenase (UDP-4-keto-hexauronic acid decarboxylating): UMNK88_2807.
3. UDP-L-Ara4O <=> UDP-L-Ara4N. UDP-L-Ara4O + L-Glutamate <=> UDP-L-Ara4N + 2-Oxoglutarate (R07659, EC 2.6.1.87). Catalysed by UDP-4-amino-4-deoxy-L-arabinose-oxoglutarate aminotransferase: UMNK88_2805.
4. UDP-L-Ara4N <=> UDP-L-Ara4FN. 10-Formyltetrahydrofolate + UDP-L-Ara4N <=> Tetrahydrofolate + UDP-L-Ara4FN (R07660, EC 2.1.2.13). Catalysed by UDP-4-amino-4-deoxy-L-arabinose formyltransferase / UDP-glucuronic acid dehydrogenase (UDP-4-keto-hexauronic acid decarboxylating): UMNK88_2807.
5. UDP-L-Ara4FN <=> Undecaprenyl phosphate alpha-L-Ara4FN. UDP-L-Ara4FN + di-trans,poly-cis-Undecaprenyl phosphate <=> Undecaprenyl phosphate alpha-L-Ara4FN + UDP (R07661, EC 2.4.2.53). Catalysed by undecaprenyl-phosphate 4-deoxy-4-formamido-L-arabinose transferase: UMNK88_2806.
6. Undecaprenyl phosphate alpha-L-Ara4FN <=> Undecaprenyl phosphate alpha-L-Ara4N. Undecaprenyl phosphate alpha-L-Ara4FN + H2O <=> Undecaprenyl phosphate alpha-L-Ara4N + Formate (R07662, EC 3.5.1.-). Catalysed by undecaprenyl phosphate-alpha-L-ara4FN deformylase: UMNK88_2808.

## Reaction sequence 36
1. UDP <=> dUDP. Reaction R02018 (UMNK88_2783, UMNK88_3344, UMNK88_2784, UMNK88_3345), as in step 7 of reaction sequence 21.
2. dUDP <=> dUTP. Reaction R02331 (UMNK88_3168), as in step 8 of reaction sequence 21.
3. dUTP <=> dUMP. dUTP + H2O <=> dUMP + Diphosphate (R02100, EC 3.6.1.23). Catalysed by dUTP diphosphatase: dut (UMNK88_4424).
4. dUMP <=> dTMP. dUMP + 5,10-Methylenetetrahydrofolate <=> Dihydrofolate + dTMP (R02101, EC 2.1.1.45). Catalysed by thymidylate synthase: thyA (UMNK88_3511).
5. dTMP <=> dTDP. ATP + dTMP <=> ADP + dTDP (R02094, EC 2.7.4.9). Catalysed by dTMP kinase: tmk (UMNK88_1368).
6. dTDP <=> dTTP. ATP + dTDP <=> ADP + dTTP (R02093, EC 2.7.4.6). Catalysed by nucleoside-diphosphate kinase: UMNK88_3168.

## Reaction sequence 37 (genes listed for only part of it)
1. AMP <=> IMP. Reaction R00181. No gene is listed for this step.
2. IMP <=> Inosine. IMP + H2O <=> Inosine + Orthophosphate (R01126, EC 3.1.3.5, 3.1.3.-). Catalysed by 5'-nucleotidase: nagD (UMNK88_710); 5'/3'-nucleotidase: surE (UMNK88_3419); 5'-nucleotidase / UDP-sugar diphosphatase: UMNK88_533; GMP/IMP 5'-nucleotidase: UMNK88_4165.
3. From the substrate of step 1: AMP <=> Adenosine. AMP + H2O <=> Adenosine + Orthophosphate (R00183, EC 3.1.3.5). Catalysed by 5'-nucleotidase: nagD; 5'/3'-nucleotidase: surE; 5'-nucleotidase / UDP-sugar diphosphatase: UMNK88_533.
4. Adenosine <=> Inosine. Adenosine + H2O <=> Inosine + Ammonia (R01560, EC 3.5.4.4). Catalysed by adenosine deaminase: add (UMNK88_2082); purine-nucleoside/S-methyl-5'-thioadenosine phosphorylase / adenosine deaminase: UMNK88_3248.
5. Inosine <=> Hypoxanthine. Inosine + Orthophosphate <=> Hypoxanthine + alpha-D-Ribose 1-phosphate (R01863, EC 2.4.2.1). Catalysed by purine-nucleoside phosphorylase: xapA (UMNK88_3008); purine-nucleoside phosphorylase: deoD (UMNK88_5303); purine-nucleoside/S-methyl-5'-thioadenosine phosphorylase / adenosine deaminase: UMNK88_3248; purine/pyrimidine-nucleoside phosphorylase: UMNK88_440.
6. Hypoxanthine <=> Xanthine. Hypoxanthine + NAD+ + H2O <=> Xanthine + NADH + H+ (R01768, EC 1.17.1.4). Catalysed by xanthine dehydrogenase molybdenum-binding subunit: UMNK88_3558; xanthine dehydrogenase YagR molybdenum-binding subunit: UMNK88_332; xanthine dehydrogenase YagS FAD-binding subunit: UMNK88_333; xanthine dehydrogenase FAD-binding subunit: UMNK88_3559; xanthine dehydrogenase iron-sulfur-binding subunit: UMNK88_3560; xanthine dehydrogenase YagT iron-sulfur-binding subunit: UMNK88_334.
7. Xanthine <=> Urate. Xanthine + NAD+ + H2O <=> Urate + NADH + H+ (R02103, EC 1.17.1.4). Catalysed by xanthine dehydrogenase molybdenum-binding subunit: UMNK88_3558; xanthine dehydrogenase YagR molybdenum-binding subunit: UMNK88_332; xanthine dehydrogenase YagS FAD-binding subunit: UMNK88_333; xanthine dehydrogenase FAD-binding subunit: UMNK88_3559; xanthine dehydrogenase iron-sulfur-binding subunit: UMNK88_3560; xanthine dehydrogenase YagT iron-sulfur-binding subunit: UMNK88_334.

## Reaction sequence 38
1. L-Glutamate <=> N-Acetyl-L-glutamate. Acetyl-CoA + L-Glutamate <=> CoA + N-Acetyl-L-glutamate (R00259, EC 2.3.1.1). Catalysed by amino-acid N-acetyltransferase: argA (UMNK88_3502).
2. N-Acetyl-L-glutamate <=> N-Acetyl-L-glutamate 5-phosphate. ATP + N-Acetyl-L-glutamate <=> ADP + N-Acetyl-L-glutamate 5-phosphate (R02649, EC 2.7.2.8). Catalysed by acetylglutamate kinase: argB (UMNK88_4797).
3. N-Acetyl-L-glutamate 5-phosphate <=> N-Acetyl-L-glutamate 5-semialdehyde. N-Acetyl-L-glutamate 5-semialdehyde + Orthophosphate + NADP+ <=> N-Acetyl-L-glutamate 5-phosphate + NADPH + H+ (R03443, EC 1.2.1.38). Catalysed by N-acetyl-gamma-glutamyl-phosphate reductase: argC (UMNK88_4796).
4. N-Acetyl-L-glutamate 5-semialdehyde <=> N-Acetylornithine. N-Acetylornithine + 2-Oxoglutarate <=> N-Acetyl-L-glutamate 5-semialdehyde + L-Glutamate (R02283, EC 2.6.1.11). Catalysed by acetylornithine/N-succinyldiaminopimelate aminotransferase: astC.
5. N-Acetylornithine <=> L-Ornithine. N-Acetylornithine + H2O <=> Acetate + L-Ornithine (R00669, EC 3.5.1.16). Catalysed by acetylornithine deacetylase: argE (UMNK88_4795).

## Reaction sequence 39
1. IMP <=> Xanthosine 5'-phosphate. IMP + NAD+ + H2O <=> Xanthosine 5'-phosphate + NADH + H+ (R01130, EC 1.1.1.205). Catalysed by IMP dehydrogenase: guaB (UMNK88_3157).
2. Xanthosine 5'-phosphate <=> GMP. ATP + Xanthosine 5'-phosphate + Ammonia <=> AMP + Diphosphate + GMP (R01230, EC 6.3.5.2). Catalysed by GMP synthase (glutamine-hydrolysing): guaA (UMNK88_3156). Alternatively: ATP + Xanthosine 5'-phosphate + L-Glutamine + H2O <=> AMP + Diphosphate + GMP + L-Glutamate (R01231, EC 6.3.5.2). Catalysed by GMP synthase (glutamine-hydrolysing): guaA.
3. GMP <=> GDP. ATP + GMP <=> ADP + GDP (R00332, EC 2.7.4.8). Catalysed by guanylate kinase: gmk (UMNK88_4453).
4. GDP <=> GTP. ATP + GDP <=> ADP + GTP (R00330, EC 2.7.4.6). Catalysed by nucleoside-diphosphate kinase: UMNK88_3168.

## Reaction sequence 40
1. UMP <=> UDP. ATP + UMP <=> ADP + UDP (R00158, EC 2.7.4.22). Catalysed by uridylate kinase: pyrH (UMNK88_175).
2. UDP <=> UTP. ATP + UDP <=> ADP + UTP (R00156, EC 2.7.4.6). Catalysed by nucleoside-diphosphate kinase: UMNK88_3168.
3. UTP <=> CTP. ATP + UTP + Ammonia <=> ADP + Orthophosphate + CTP (R00571, EC 6.3.4.2). Catalysed by CTP synthase: pyrG (UMNK88_3463). Alternatively: ATP + UTP + L-Glutamine + H2O <=> ADP + Orthophosphate + CTP + L-Glutamate (R00573, EC 6.3.4.2). Catalysed by CTP synthase: pyrG.
4. CTP <=> CDP. ATP + CDP <=> ADP + CTP (R00570, EC 2.7.4.6). Catalysed by nucleoside-diphosphate kinase: UMNK88_3168.

## Reaction sequence 41
1. Putrescine <=> gamma-L-Glutamylputrescine. ATP + L-Glutamate + Putrescine <=> ADP + Orthophosphate + gamma-L-Glutamylputrescine (R07414, EC 6.3.1.11). Catalysed by gamma-glutamylputrescine synthase: UMNK88_1630.
2. gamma-L-Glutamylputrescine <=> gamma-Glutamyl-gamma-aminobutyraldehyde. gamma-L-Glutamylputrescine + H2O + Oxygen <=> gamma-Glutamyl-gamma-aminobutyraldehyde + Ammonia + Hydrogen peroxide (R07415, EC 1.4.3.-). Catalysed by gamma-glutamylputrescine oxidase: puuB (UMNK88_1637).
3. gamma-Glutamyl-gamma-aminobutyraldehyde <=> 4-(L-gamma-Glutamylamino)butanoate. gamma-Glutamyl-gamma-aminobutyraldehyde + NAD+ + H2O <=> 4-(L-gamma-Glutamylamino)butanoate + NADH + H+ (R07417, EC 1.2.1.99). Catalysed by 4-(gamma-glutamylamino)butanal dehydrogenase: puuC (UMNK88_1636). Alternatively: gamma-Glutamyl-gamma-aminobutyraldehyde + NADP+ + H2O <=> 4-(L-gamma-Glutamylamino)butanoate + NADPH + H+ (R07418, EC 1.2.1.99). Catalysed by 4-(gamma-glutamylamino)butanal dehydrogenase: puuC.
4. 4-(L-gamma-Glutamylamino)butanoate <=> 4-Aminobutanoate. 4-(L-gamma-Glutamylamino)butanoate + H2O <=> 4-Aminobutanoate + L-Glutamate (R07419, EC 3.5.1.94). Catalysed by gamma-glutamyl-gamma-aminobutyrate hydrolase: UMNK88_1634.

## Reaction sequence 42
1. D-Glucuronate <=> D-Fructuronate (R01482, EC 5.3.1.12). Catalysed by glucuronate isomerase: UMNK88_3848.
2. D-Fructuronate <=> D-Mannonate. D-Mannonate + NAD+ <=> D-Fructuronate + NADH + H+ (R02454, EC 1.1.1.57). Catalysed by fructuronate reductase: UMNK88_1969, UMNK88_5244.
3. D-Mannonate <=> 2-Dehydro-3-deoxy-D-gluconate. D-Mannonate <=> 2-Dehydro-3-deoxy-D-gluconate + H2O (R05606, EC 4.2.1.8). Catalysed by mannonate dehydratase: uxuA (UMNK88_5243); mannonate dehydratase: UMNK88_2035.
4. 2-Dehydro-3-deoxy-D-gluconate <=> 2-Dehydro-3-deoxy-6-phospho-D-gluconate. ATP + 2-Dehydro-3-deoxy-D-gluconate <=> ADP + 2-Dehydro-3-deoxy-6-phospho-D-gluconate (R01541, EC 2.7.1.45). Catalysed by 2-dehydro-3-deoxygluconokinase: UMNK88_4305.
5. 2-Dehydro-3-deoxy-6-phospho-D-gluconate <=> Pyruvate + D-Glyceraldehyde 3-phosphate. 2-Dehydro-3-deoxy-6-phospho-D-gluconate <=> D-Glyceraldehyde 3-phosphate + Pyruvate (R05605, EC 4.1.2.14). Catalysed by 2-dehydro-3-deoxyphosphogluconate aldolase / (4S)-4-hydroxy-2-oxoglutarate aldolase: eda (UMNK88_2321).

## Reaction sequence 43
1. Sedoheptulose 7-phosphate <=> D-glycero-beta-D-manno-Heptose 7-phosphate (R05645, EC 5.3.1.28). Catalysed by D-sedoheptulose 7-phosphate isomerase: gmhA (UMNK88_255).
2. D-glycero-beta-D-manno-Heptose 7-phosphate <=> D-glycero-beta-D-manno-Heptose 1,7-bisphosphate. ATP + D-glycero-beta-D-manno-Heptose 7-phosphate <=> ADP + D-glycero-beta-D-manno-Heptose 1,7-bisphosphate (R05646, EC 2.7.1.167). Catalysed by D-beta-D-heptose 7-phosphate kinase / D-beta-D-heptose 1-phosphate adenosyltransferase: rfaE (UMNK88_3803).
3. D-glycero-beta-D-manno-Heptose 1,7-bisphosphate <=> D-glycero-beta-D-manno-Heptose 1-phosphate. D-glycero-beta-D-manno-Heptose 1,7-bisphosphate + H2O <=> D-glycero-beta-D-manno-Heptose 1-phosphate + Orthophosphate (R05647, EC 3.1.3.82). Catalysed by D-glycero-D-manno-heptose 1,7-bisphosphate phosphatase: gmhB (UMNK88_206).
4. D-glycero-beta-D-manno-Heptose 1-phosphate <=> ADP-D-glycero-beta-D-manno-heptose. ATP + D-glycero-beta-D-manno-Heptose 1-phosphate <=> Diphosphate + ADP-D-glycero-beta-D-manno-heptose (R05644, EC 2.7.7.70). Catalysed by D-beta-D-heptose 7-phosphate kinase / D-beta-D-heptose 1-phosphate adenosyltransferase: rfaE.
5. ADP-D-glycero-beta-D-manno-heptose <=> ADP-L-glycero-beta-D-manno-heptose (R05176, EC 5.1.3.20). Catalysed by ADP-L-glycero-D-manno-heptose 6-epimerase: rfaD (UMNK88_4405).

## Reaction sequence 44
1. L-Aspartate <=> Iminoaspartate. L-Aspartate + Oxygen <=> Iminoaspartate + Hydrogen peroxide (R00481, EC 1.4.3.16). Catalysed by L-aspartate oxidase: nadB (UMNK88_3228).
2. Iminoaspartate <=> Quinolinate. Quinolinate + 2 H2O + Orthophosphate <=> Iminoaspartate + Glycerone phosphate (R04292, EC 2.5.1.72). Catalysed by quinolinate synthase: nadA (UMNK88_788).
3. Quinolinate <=> Nicotinate D-ribonucleotide. Nicotinate D-ribonucleotide + Diphosphate + CO2 <=> Quinolinate + 5-Phospho-alpha-D-ribose 1-diphosphate (R03348, EC 2.4.2.19). Catalysed by nicotinate-nucleotide pyrophosphorylase (carboxylating): nadC (UMNK88_107).
4. Nicotinate D-ribonucleotide <=> Deamino-NAD+. ATP + Nicotinate D-ribonucleotide <=> Diphosphate + Deamino-NAD+ (R03005, EC 2.7.7.1, 2.7.7.18). Catalysed by nicotinate-nucleotide adenylyltransferase: nadD (UMNK88_675); HTH-type transcriptional regulator, transcriptional repressor of NAD biosynthesis genes: UMNK88_5309.
5. Deamino-NAD+ <=> NAD+. ATP + Deamino-NAD+ + Ammonia <=> AMP + Diphosphate + NAD+ (R00189, EC 6.3.1.5). Catalysed by NAD+ synthase: nadE (UMNK88_2204).

## Reaction sequence 45
1. L-Valine <=> 3-Methyl-2-oxobutanoic acid. Reaction R01214 (ilvE), as in step 5 of reaction sequence 7.
2. 3-Methyl-2-oxobutanoic acid <=> 2-Dehydropantoate. 5,10-Methylenetetrahydrofolate + 3-Methyl-2-oxobutanoic acid + H2O <=> Tetrahydrofolate + 2-Dehydropantoate (R01226, EC 2.1.2.11). Catalysed by 3-methyl-2-oxobutanoate hydroxymethyltransferase: panB (UMNK88_134).
3. 2-Dehydropantoate <=> (R)-Pantoate. (R)-Pantoate + NADP+ <=> 2-Dehydropantoate + NADPH + H+ (R02472, EC 1.1.1.169). Catalysed by 2-dehydropantoate 2-reductase: panE (UMNK88_475).
4. New starting compound: L-Aspartate <=> beta-Alanine. L-Aspartate <=> beta-Alanine + CO2 (R00489, EC 4.1.1.11, 4.1.1.15). Catalysed by aspartate 1-decarboxylase: panD (UMNK88_130); glutamate decarboxylase: UMNK88_1898, UMNK88_4295.
5. (R)-Pantoate + beta-Alanine <=> Pantothenate. ATP + (R)-Pantoate + beta-Alanine <=> AMP + Diphosphate + Pantothenate (R02473, EC 6.3.2.1). Catalysed by pantoate--beta-alanine ligase: panC (UMNK88_133).

## Reaction sequence 46
1. Pantothenate <=> D-4'-Phosphopantothenate. ATP + Pantothenate <=> ADP + D-4'-Phosphopantothenate (R03018, EC 2.7.1.33). Catalysed by type I pantothenate kinase: coaA (UMNK88_4814).
2. D-4'-Phosphopantothenate <=> (R)-4'-Phosphopantothenoyl-L-cysteine. CTP + D-4'-Phosphopantothenate + L-Cysteine <=> CMP + Diphosphate + (R)-4'-Phosphopantothenoyl-L-cysteine (R04231, EC 6.3.2.5). Catalysed by phosphopantothenoylcysteine decarboxylase / phosphopantothenate---cysteine ligase: UMNK88_4423.
3. (R)-4'-Phosphopantothenoyl-L-cysteine <=> Pantetheine 4'-phosphate. (R)-4'-Phosphopantothenoyl-L-cysteine <=> Pantetheine 4'-phosphate + CO2 (R03269, EC 4.1.1.36). Catalysed by phosphopantothenoylcysteine decarboxylase / phosphopantothenate---cysteine ligase: UMNK88_4423.
4. Pantetheine 4'-phosphate <=> Dephospho-CoA. ATP + Pantetheine 4'-phosphate <=> Diphosphate + Dephospho-CoA (R03035, EC 2.7.7.3). Catalysed by pantetheine-phosphate adenylyltransferase: coaD (UMNK88_4418).
5. Dephospho-CoA <=> CoA. ATP + Dephospho-CoA <=> ADP + CoA (R00130, EC 2.7.1.24). Catalysed by dephospho-CoA kinase: coaE (UMNK88_102).

## Reaction sequence 47
1. Pimeloyl-[acyl-carrier protein] <=> 8-Amino-7-oxononanoate. Pimeloyl-[acyl-carrier protein] + L-Alanine <=> 8-Amino-7-oxononanoate + Acyl-carrier protein + CO2 (R10124, EC 2.3.1.47). Catalysed by 8-amino-7-oxononanoate synthase: UMNK88_3735, bioF (UMNK88_816).
2. New starting compound: Pimeloyl-CoA <=> 8-Amino-7-oxononanoate. Pimeloyl-CoA + L-Alanine <=> 8-Amino-7-oxononanoate + CoA + CO2 (R03210, EC 2.3.1.47). Catalysed by 8-amino-7-oxononanoate synthase: UMNK88_3735, bioF.
3. 8-Amino-7-oxononanoate <=> 7,8-Diaminononanoate. S-Adenosyl-L-methionine + 8-Amino-7-oxononanoate <=> S-Adenosyl-4-methylthio-2-oxobutanoate + 7,8-Diaminononanoate (R03231, EC 2.6.1.62). Catalysed by adenosylmethionine---8-amino-7-oxononanoate aminotransferase: bioA (UMNK88_814).
4. 7,8-Diaminononanoate <=> Dethiobiotin. ATP + 7,8-Diaminononanoate + CO2 <=> ADP + Orthophosphate + Dethiobiotin (R03182, EC 6.3.3.3). Catalysed by dethiobiotin synthetase: bioD (UMNK88_2051), bioD (UMNK88_818).
5. Dethiobiotin <=> Biotin. Dethiobiotin + Sulfur donor + 2 S-Adenosyl-L-methionine + 2 e- + 2 H+ <=> Biotin + 2 L-Methionine + 2 5'-Deoxyadenosine (R01078, EC 2.8.1.6). Catalysed by biotin synthase: bioB (UMNK88_815).

## Reaction sequence 48
1. Ascorbate <=> L-Ascorbate 6-phosphate. Protein N(pi)-phospho-L-histidine + Ascorbate <=> Protein histidine + L-Ascorbate 6-phosphate (R07671, EC 2.7.1.194). Catalysed by ascorbate PTS system EIIA or EIIAB component: UMNK88_5142; ascorbate PTS system EIIB component: UMNK88_5141; ascorbate PTS system EIIC component: UMNK88_5140.
2. L-Ascorbate 6-phosphate <=> 3-Dehydro-L-gulonate 6-phosphate. L-Ascorbate 6-phosphate + H2O <=> 3-Dehydro-L-gulonate 6-phosphate (R07677, EC 3.1.1.-). Catalysed by L-ascorbate 6-phosphate lactonase: UMNK88_5139.
3. 3-Dehydro-L-gulonate 6-phosphate <=> L-Xylulose 5-phosphate. 3-Dehydro-L-gulonate 6-phosphate + H+ <=> L-Xylulose 5-phosphate + CO2 (R07125, EC 4.1.1.85). Catalysed by 3-dehydro-L-gulonate-6-phosphate decarboxylase: UMNK88_4366, UMNK88_5143.
4. L-Xylulose 5-phosphate <=> L-Ribulose 5-phosphate. L-Ribulose 5-phosphate <=> L-Xylulose 5-phosphate (R03244, EC 5.1.3.22). Catalysed by L-ribulose-5-phosphate 3-epimerase: UMNK88_4367, UMNK88_5145.
5. L-Ribulose 5-phosphate <=> D-Xylulose 5-phosphate (R05850, EC 5.1.3.4). Catalysed by L-ribulose-5-phosphate 4-epimerase: araD (UMNK88_4368), UMNK88_5146, araD (UMNK88_59).

## Reaction sequence 49
1. D-Galactonate <=> 2-Dehydro-3-deoxy-D-galactonate. D-Galactonate <=> 2-Dehydro-3-deoxy-D-galactonate + H2O (R03033, EC 4.2.1.6). Catalysed by galactonate dehydratase: UMNK88_4502.
2. 2-Dehydro-3-deoxy-D-galactonate <=> 2-Dehydro-3-deoxy-6-phospho-D-galactonate. ATP + 2-Dehydro-3-deoxy-D-galactonate <=> ADP + 2-Dehydro-3-deoxy-6-phospho-D-galactonate (R03387, EC 2.7.1.58). Catalysed by 2-dehydro-3-deoxygalactonokinase: UMNK88_4504, UMNK88_4660.
3. 2-Dehydro-3-deoxy-6-phospho-D-galactonate <=> D-Glyceraldehyde 3-phosphate. 2-Dehydro-3-deoxy-6-phospho-D-galactonate <=> Pyruvate + D-Glyceraldehyde 3-phosphate (R01064, EC 4.1.2.21). Catalysed by 2-dehydro-3-deoxyphosphogalactonate aldolase: UMNK88_4503, UMNK88_4659.
4. D-Glyceraldehyde 3-phosphate <=> 3-Phospho-D-glyceroyl phosphate. Reaction R01061 (UMNK88_1816, gap), as in step 6 of reaction sequence 11.
5. 3-Phospho-D-glyceroyl phosphate <=> 3-Phospho-D-glycerate. Reaction R01512 (UMNK88_3622), as in step 7 of reaction sequence 11.

## Reaction sequence 50
1. Nitrate <=> Nitrite. Nitrite + Acceptor + H2O <=> Nitrate + Reduced acceptor (R00798, EC 1.7.99.-). Catalysed by nitrate reductase / nitrite oxidoreductase, alpha subunit: UMNK88_1544, UMNK88_1872; nitrate reductase / nitrite oxidoreductase, beta subunit: narH (UMNK88_1545), narH (UMNK88_1871); nitrate reductase gamma subunit: narI (UMNK88_1547), narI (UMNK88_1869); nitrate reductase (cytochrome): napA (UMNK88_2753); nitrate reductase (cytochrome), electron transfer subunit: UMNK88_2750. Alternatively: Nitrate + Hydroquinone <=> Nitrite + Quinone + H2O (R09497, EC 1.7.5.1). Catalysed by nitrate reductase / nitrite oxidoreductase, alpha subunit: UMNK88_1544, UMNK88_1872; nitrate reductase / nitrite oxidoreductase, beta subunit: narH; nitrate reductase gamma subunit: narI. Alternatively: 2 Ferrocytochrome + Nitrate <=> 2 Ferricytochrome + Nitrite + H2O (R03071, EC 1.9.6.1). Catalysed by nitrate reductase (cytochrome): napA.
2. Nitrite <=> Ammonia. Ammonia + 3 NAD+ + 2 H2O <=> Nitrite + 3 NADH + 3 H+ (R00787, EC 1.7.1.15). Catalysed by nitrite reductase (NADH) large subunit: nirB (UMNK88_4131); nitrite reductase (NADH) small subunit: nirD (UMNK88_4132). Alternatively: Ammonia + 2 H2O + 6 Ferricytochrome c <=> Nitrite + 6 Ferrocytochrome c + 6 H+ (R05712, EC 1.7.2.2). Catalysed by nitrite reductase (cytochrome c-552): UMNK88_4931.

## Reaction sequence 51
1. D-Galacturonate <=> D-Tagaturonate (R01983, EC 5.3.1.12). Catalysed by glucuronate isomerase: UMNK88_3848.
2. D-Tagaturonate <=> D-Altronate. D-Altronate + NAD+ <=> D-Tagaturonate + NADH + H+ (R02555, EC 1.1.1.58). Catalysed by tagaturonate reductase: UMNK88_1940.
3. D-Altronate <=> 2-Dehydro-3-deoxy-D-gluconate. D-Altronate <=> 2-Dehydro-3-deoxy-D-gluconate + H2O (R01540, EC 4.2.1.7). Catalysed by altronate hydrolase: UMNK88_3847, UMNK88_5123.
4. 2-Dehydro-3-deoxy-D-gluconate <=> 2-Dehydro-3-deoxy-6-phospho-D-gluconate. Reaction R01541 (UMNK88_4305), as in step 4 of reaction sequence 42.
5. 2-Dehydro-3-deoxy-6-phospho-D-gluconate <=> Pyruvate + D-Glyceraldehyde 3-phosphate. Reaction R05605 (eda), as in step 5 of reaction sequence 42.

## Reaction sequence 52
1. L-Arginine <=> N2-Succinyl-L-arginine. Succinyl-CoA + L-Arginine <=> CoA + N2-Succinyl-L-arginine (R00832, EC 2.3.1.109). Catalysed by arginine N-succinyltransferase: astA (UMNK88_2211).
2. N2-Succinyl-L-arginine <=> N2-Succinyl-L-ornithine. N2-Succinyl-L-arginine + 2 H2O <=> N2-Succinyl-L-ornithine + CO2 + 2 Ammonia (R04189, EC 3.5.3.23). Catalysed by succinylarginine dihydrolase: astB (UMNK88_2209).
3. N2-Succinyl-L-ornithine <=> N-Succinyl-L-glutamate 5-semialdehyde. N2-Succinyl-L-ornithine + 2-Oxoglutarate <=> N-Succinyl-L-glutamate 5-semialdehyde + L-Glutamate (R04217, EC 2.6.1.81). Catalysed by succinylornithine aminotransferase: astC (UMNK88_2212).
4. N-Succinyl-L-glutamate 5-semialdehyde <=> N-Succinyl-L-glutamate. N-Succinyl-L-glutamate 5-semialdehyde + NAD+ + H2O <=> N-Succinyl-L-glutamate + NADH + H+ (R05049, EC 1.2.1.71). Catalysed by succinylglutamic semialdehyde dehydrogenase: astD (UMNK88_2210).
5. N-Succinyl-L-glutamate <=> L-Glutamate. N-Succinyl-L-glutamate + H2O <=> L-Glutamate + Succinate (R00411, EC 3.5.1.96). Catalysed by succinylglutamate desuccinylase: astE (UMNK88_2208).

## Reaction sequence 53
1. GTP <=> (8S)-3',8-Cyclo-7,8-dihydroguanosine 5'-triphosphate. GTP + S-Adenosyl-L-methionine + Reduced acceptor <=> (8S)-3',8-Cyclo-7,8-dihydroguanosine 5'-triphosphate + 5'-Deoxyadenosine + L-Methionine + Acceptor (R09394, EC 4.1.99.22). Catalysed by GTP 3',8-cyclase: moaA (UMNK88_821).
2. (8S)-3',8-Cyclo-7,8-dihydroguanosine 5'-triphosphate <=> Precursor Z. (8S)-3',8-Cyclo-7,8-dihydroguanosine 5'-triphosphate + H2O <=> Precursor Z + Diphosphate (R11372, EC 4.6.1.17). Catalysed by cyclic pyranopterin monophosphate synthase: moaC (UMNK88_823).
3. Precursor Z <=> Molybdopterin. Precursor Z + 2 Thiocarboxy-[sulfur-carrier protein] <=> Molybdopterin + 2 Sulfur-carrier protein (R09395, EC 2.8.1.12). Catalysed by molybdopterin synthase catalytic subunit: UMNK88_825.
4. Molybdopterin <=> Adenylated molybdopterin. ATP + Molybdopterin <=> Diphosphate + Adenylated molybdopterin (R09726, EC 2.7.7.75). Catalysed by molybdopterin adenylyltransferase: moaB (UMNK88_822); molybdopterin adenylyltransferase: mogA (UMNK88_8).
5. Adenylated molybdopterin <=> Molybdoenzyme molybdenum cofactor. Adenylated molybdopterin + Molybdate <=> Molybdoenzyme molybdenum cofactor + AMP + H2O (R09735, EC 2.10.1.1). Catalysed by molybdopterin molybdotransferase: UMNK88_868.

## Reaction sequence 54
1. Uracil <=> (Z)-3-Ureidoacrylate peracid. Uracil + Reduced FMN + Oxygen <=> (Z)-3-Ureidoacrylate peracid + FMN (R09936, EC 1.14.99.46). Catalysed by pyrimidine oxygenase: UMNK88_1167; flavin reductase: UMNK88_1162.

Name of this pathway: Metabolic pathways - Escherichia coli UMNK88 (ETEC, porcine)
KEGG pathway eun01100
